Butanoate metabolism in Staphylococcus capitis
Subsystem of 29388.0 (lanl/friendlyNets), a genome-scale metabolic model of Staphylococcus capitis. It holds 3 reactions and 3 genes.
The model file names no subsystems; reactions are grouped by the subsystem or pathway that their identifiers have in BiGG, VMH, KEGG or MetaCyc, so a group may be only a fragment of its pathway.

reaction | equation | compartment | EC | gene rule | PMID
rxn00988_c0: Acetoacetate:CoA ligase (AMP-forming) | ATP + CoA + Acetoacetate -> PPi + AMP + H+ + Acetoacetyl-CoA | cytosol | 6.2.1.16 | WP_267263457.1 | -
rxn39373_c0: (R,R)-Butane-2,3-diol:NAD+ oxidoreductase | BDOH + NAD <-> (-)-acetoin + NADH + H+ | cytosol | 1.1.1.4 | WP_229716982.1 | -
rxn15383_c0: (S)-2-Hydroxy-2-methyl-3-oxobutanoate carboxy-lyase | (2S)-2-hydroxy-2-methyl-3-oxobutanoate + H+ -> CO2 + (-)-acetoin | cytosol | 4.1.1.5 | WP_002454080.1 | -